Glycolysis/gluconeogenesis in Escherichia coli EC4439
Subsystem of AGORA2 Escherichia coli EC4439, a genome-scale metabolic model of Escherichia coli EC4439, version 2.01. It holds 38 reactions and 63 genes.

1. 6-phospho-beta-glucosidase (6PHBG), EC 3.2.1.86
   H2O + Salicin 6-phosphate → 2-(Hydroxymethyl)phenol + D-Glucose 6-phosphate  (cytosol)
   Genes: WP_001301828.1 or ECEC4439_RS08325 or WP_000110348.1 or WP_000078749.1

2. alpha-D-Glucose 6-phosphate ketol-isomerase (G6PI), EC 5.3.1.9
   D-Glucose 6-phosphate ⇌ beta-D-glucose 6-phosphate  (cytosol)
   Genes: WP_000789986.1 or ECEC4439_RS02605

3. beta-D-Glucose 6-phosphate ketol-isomerase (G6PI3), EC 5.3.1.9
   beta-D-glucose 6-phosphate ⇌ D-Fructose 6-phosphate  (cytosol)
   Genes: WP_000789986.1 or ECEC4439_RS02605

4. Phosphofructokinase (PFK), EC 2.7.1.11
   ATP + D-Fructose 6-phosphate → ADP + D-Fructose 1,6-bisphosphate + H+  (cytosol)
   Genes: 1005531.3.2122_23.peg or 1005531.3.4643_22.peg

5. Fructose-Bisphosphate Aldolase (FBA), EC 4.1.2.13
   D-Fructose 1,6-bisphosphate ⇌ Dihydroxyacetone phosphate + Glyceraldehyde 3-phosphate  (cytosol)
   Genes: 1005531.3.2630_4.peg or 1005531.3.3576_5.peg or 1005531.3.4149_5.peg

6. Triose-Phosphate Isomerase (TPI), EC 5.3.1.1
   Dihydroxyacetone phosphate ⇌ Glyceraldehyde 3-phosphate  (cytosol)
   Genes: 1005531.3.4646_45.peg

7. Glyceraldehyde-3-Phosphate Dehydrogenase (GAPD), EC 1.2.1.12, 1.2.1.59
   Glyceraldehyde 3-phosphate + NAD+ + phosphate ⇌ 3-Phospho-D-glyceroyl phosphate + H+ + NADH  (cytosol)

8. Acylphosphatase (ACYP), EC 3.6.1.7
   3-Phospho-D-glyceroyl phosphate + H2O → 3-Phospho-D-glycerate + H+ + phosphate  (cytosol)
   Genes: ECEC4439_RS20315

9. Phosphoglycerate Kinase (PGK), EC 2.7.2.3
   3-Phospho-D-glycerate + ATP ⇌ 3-Phospho-D-glyceroyl phosphate + ADP  (cytosol)
   Genes: 1005531.3.3577_30.peg

10. Diphosphoglyceromutase (DPGM), EC 5.4.2.4
   3-Phospho-D-glyceroyl phosphate ⇌ 2,3-bisphosphonato-D-glycerate(5-) + H+  (cytosol)
   Genes: ECEC4439_RS13070 or ECEC4439_RS12995

11. Phosphoglycerate Mutase (PGM), EC 5.4.2.1, 5.4.2.11, 5.4.2.12
   D-Glycerate 2-phosphate ⇌ 3-Phospho-D-glycerate  (cytosol)
   Genes: 1005531.3.4301_34.peg or 1005531.3.5134_33.peg or 1005531.3.778_33.peg

12. Fructose-Bisphosphatase (FBP), EC 3.1.3.11
   D-Fructose 1,6-bisphosphate + H2O → D-Fructose 6-phosphate + phosphate  (cytosol)
   Genes: 1005531.3.3586_10.peg or 1005531.3.4652_10.peg or 1005531.3.4985_8.peg

13. Glucose-6-Phosphate Isomerase (PGI), EC 5.3.1.9
   D-Glucose 6-phosphate ⇌ D-Fructose 6-phosphate  (cytosol)
   Genes: 1005531.3.4753_27.peg

14. phosphoglucomutase (PGMT2), EC 5.4.2.2
   beta D-Glucose 1-phosphate ⇌ beta-D-glucose 6-phosphate  (cytosol)
   Genes: (WP_000775783.1 or ECEC4439_RS16880) or (ECEC4439_RS16880 or WP_000775783.1)

15. Phosphoglucomutase (PGMT), EC 5.4.2.2, 5.4.2.5, 5.4.2.8
   D-Glucose 1-phosphate ⇌ D-Glucose 6-phosphate  (cytosol)
   Genes: ECEC4439_RS21925 or (WP_000775783.1 or ECEC4439_RS16880)

16. Salicin 6 phosphate glucohydrolase (6PHBG2), EC 3.2.1.86
   H2O + Salicin 6-phosphate → 2-(Hydroxymethyl)phenol + beta-D-glucose 6-phosphate  (cytosol)
   Genes: ECEC4439_RS09280 or (WP_001301828.1 or ECEC4439_RS08325 or WP_000110348.1 or WP_000078749.1) or (WP_000078749.1 or WP_000110348.1 or ECEC4439_RS08325 or WP_001301828.1)

17. Arbutin 6-phosphate glucohydrolase (AB6PGH), EC 3.2.1.86
   Arbutin 6-phosphate + H2O → D-Glucose 6-phosphate + Hydroquinone  (cytosol)
   Genes: WP_000078749.1 or WP_000110348.1 or ECEC4439_RS08325 or WP_001301828.1

18. Arbutin 6-phosphate glucohydrolase (AB6PGH2), EC 3.2.1.86
   Arbutin 6-phosphate + H2O → beta-D-glucose 6-phosphate + Hydroquinone  (cytosol)
   Genes: ECEC4439_RS09280 or (WP_000110348.1 or WP_000078749.1 or WP_001301828.1 or ECEC4439_RS08325) or (ECEC4439_RS08325 or WP_001301828.1 or WP_000078749.1 or WP_000110348.1)

19. alpha-D-Hexose 1-phosphate 1,6-phosphomutase (AHPPM)
   alpha-D-Hexose 1-phosphate ⇌ alpha-D-Hexose 6-phosphate  (cytosol)
   Genes: ECEC4439_RS16880 or WP_000775783.1

20. alcohol dehydrogenase (ethanol) (ALCD2x), EC 1.1.1.1, 1.1.1.71
   Ethanol + NAD+ ⇌ Acetaldehyde + H+ + NADH  (cytosol)
   Genes: (ECEC4439_RS16355 or ECEC4439_RS01370 or ECEC4439_RS04925 or ECEC4439_RS23625 or ECEC4439_RS17645) or (ECEC4439_RS23625 or ECEC4439_RS17645 or ECEC4439_RS01370 or ECEC4439_RS04925 or ECEC4439_RS16355)

21. Aldehyde Dehydrogenase (Acetaldehyde, NAD) (ALDD2x), EC 1.2.1.3, 1.2.1.5
   Acetaldehyde + H2O + NAD+ → Acetate + 2 H+ + NADH  (cytosol)
   Genes: WP_001301920.1 or WP_000115947.1 or WP_001075666.1 or WP_000048659.1 or WP_000153502.1

22. Acetyl Coenzyme A Synthetase (ACS), EC 6.2.1.1
   Acetate + ATP + CoA → Acetyl-CoA + AMP + Diphosphate  (cytosol)
   Genes: ECEC4439_RS02320 or WP_000078217.1

23. pyruvate dehydrogenase (dihydrolipoamide) reversible (PDHbr), EC 2.3.1.12
   S-Acetyldihydrolipoamide + CoA ⇌ Acetyl-CoA + dihydrolipoamide  (cytosol)
   Genes: ECEC4439_RS24865

24. pyruvate dehydrogenase (dihydrolipoamide dehydrogenase) (PDHc), EC 1.8.1.4
   dihydrolipoamide + NAD+ → H+ + lipoamide + NADH  (cytosol)
   Genes: ECEC4439_RS24860 or ECEC4439_RS24860 or ECEC4439_RS23770

25. aldehyde dehydrogenase D glyceraldehyde NAD (ALDD8x)
   D-Glyceraldehyde + H2O + NAD+ → D-glycerate + 2 H+ + NADH  (cytosol)
   Genes: WP_000048659.1 or WP_000153502.1 or WP_001301920.1 or WP_000115947.1 or WP_001075666.1

26. 6-phospho-beta-glucosidase (BGLA1), EC 3.2.1.86
   6-Phospho-beta-D-glucosyl-(1,4)-D-glucose + H2O → D-Glucose 6-phosphate + D-glucose  (cytosol)
   Genes: (ECEC4439_RS08325 or WP_001301828.1 or WP_000078749.1 or WP_000110348.1) or (WP_000078749.1 or WP_000110348.1 or WP_001301828.1 or ECEC4439_RS08325)

27. aldose 1-epimerase (glucose), reversible (GALM1r), EC 5.1.3.3
   beta D-glucose ⇌ D-glucose  (cytosol)
   Genes: (WP_001167549.1 or ECEC4439_RS21605) or ECEC4439_RS21590

28. Hexokinase (D-Glucose:ATP) (HEX1), EC 2.7.1.1, 2.7.1.2
   ATP + D-glucose → ADP + D-Glucose 6-phosphate + H+  (cytosol)
   Genes: ECEC4439_RS10705 or WP_000170346.1

29. Enolase (ENO), EC 4.2.1.11
   D-Glycerate 2-phosphate ⇌ H2O + Phosphoenolpyruvate  (cytosol)
   Genes: 1005531.3.3409_3.peg

30. Pyruvate Kinase (PYK), EC 2.7.1.40
   ADP + H+ + Phosphoenolpyruvate → ATP + Pyruvate  (cytosol)
   Genes: 1005531.3.2073_36.peg or 1005531.3.2266_36.peg

31. L-Lactate Dehydrogenase (LDH_L), EC 1.1.1.27
   L-lactate + NAD+ ⇌ H+ + NADH + Pyruvate  (cytosol)
   Genes: ECEC4439_RS04845 or ECEC4439_RS04845

32. phosphoenolpyruvate synthase (PPS), EC 2.7.9.2
   ATP + H2O + Pyruvate → AMP + 2 H+ + Phosphoenolpyruvate + phosphate  (cytosol)
   Genes: ECEC4439_RS15015 or WP_000069325.1

33. fructose-1-phosphate kinase (FRUK), EC 2.7.1.56
   ATP + D-Fructose 1-phosphate → ADP + D-Fructose 1,6-bisphosphate + H+  (cytosol)
   Genes: (unknown gene and (WP_000091263.1 or ECEC4439_RS12045)) or (ECEC4439_RS21600 or WP_000053415.1)

34. Glucose-1-phosphatase, irreversible (G1PPi)
   D-Glucose 1-phosphate + H2O → D-glucose + phosphate  (cytosol)
   Genes: ECEC4439_RS19780

35. glucose-1-phosphate adenylyltransferase (GLGC), EC 2.7.7.27
   ATP + D-Glucose 1-phosphate + H+ → ADP alpha-D-glucoside(2-) + Diphosphate  (cytosol)
   Genes: (ECEC4439_RS05875 or WP_000253975.1) and unknown gene

36. ATPD-glucose 6-phosphotransferase (HEXb), EC 2.7.1.1
   ATP + beta D-glucose → ADP + beta-D-glucose 6-phosphate + H+  (cytosol)
   Genes: ECEC4439_RS10705 or WP_000170346.1

37. 3-Phospho-D-erythronate hydro-lyase (PEHL)
   3-Phospho-D-erythronate ⇌ H2O + Phosphoenol-4-deoxy-3-tetrulosonate  (cytosol)
   Genes: WP_001255621.1 or ECEC4439_RS11620

38. Phosphofructokinase (PFK_2), EC 2.7.1.11
   ATP + D-Tagatose 6-phosphate → ADP + H+ + D-Tagatose 1,6-biphosphate  (cytosol)
   Genes: ((WP_000091263.1 or ECEC4439_RS12045) and unknown gene) or ECEC4439_RS03165 or (WP_000053415.1 or ECEC4439_RS21600)

Genes: WP_001301828.1, ECEC4439_RS08325, WP_000110348.1, WP_000078749.1, ECEC4439_RS09280, ECEC4439_RS02320, WP_000078217.1, ECEC4439_RS20315, ECEC4439_RS16880, WP_000775783.1, ECEC4439_RS16355, ECEC4439_RS01370, ECEC4439_RS04925, ECEC4439_RS23625, ECEC4439_RS17645, WP_001301920.1, WP_000115947.1, WP_001075666.1, WP_000048659.1, WP_000153502.1, ECEC4439_RS13070, ECEC4439_RS12995, 1005531.3.3409_3.peg, 1005531.3.2630_4.peg, 1005531.3.3576_5.peg, 1005531.3.4149_5.peg, 1005531.3.3586_10.peg, 1005531.3.4652_10.peg, 1005531.3.4985_8.peg, WP_000091263.1, ECEC4439_RS12045, ECEC4439_RS21600, WP_000053415.1, ECEC4439_RS19780, WP_000789986.1, ECEC4439_RS02605, WP_001167549.1, ECEC4439_RS21605, ECEC4439_RS21590, ECEC4439_RS05875, WP_000253975.1, ECEC4439_RS10705, WP_000170346.1, ECEC4439_RS04845, ECEC4439_RS24865, ECEC4439_RS24860, ECEC4439_RS23770, WP_001255621.1, ECEC4439_RS11620, 1005531.3.2122_23.peg, 1005531.3.4643_22.peg, ECEC4439_RS03165, 1005531.3.4753_27.peg, 1005531.3.3577_30.peg, 1005531.3.4301_34.peg, 1005531.3.5134_33.peg, 1005531.3.778_33.peg, ECEC4439_RS21925, ECEC4439_RS15015, WP_000069325.1, 1005531.3.2073_36.peg, 1005531.3.2266_36.peg, 1005531.3.4646_45.peg